One subsystem of ecoli_k12_genome (kshitijtandon/fisabio-gapseq-workshop), a genome-scale metabolic model of an organism or community that the file does not name: 28 reactions and 10 genes.

1. 3-oxoadipate:NAD+ oxidoreductase, EC 1.3.1.32
   H+ + NADH + Maleylacetate => NAD + 3-Oxoadipate  (cytosol)
   Genes: NP_414846.1 or NP_415816.1 or NP_415903.4 or NP_415933.1 or NP_415961.1 or NP_416042.2 or NP_417147.1 or NP_418045.4

2. 3-oxoadipate:NADP+ oxidoreductase, EC 1.3.1.32
   H+ + NADPH + Maleylacetate => NADP + 3-Oxoadipate  (cytosol)
   Genes: NP_414846.1 or NP_415816.1 or NP_415903.4 or NP_415933.1 or NP_415961.1 or NP_416042.2 or NP_417147.1 or NP_418045.4

3. S-(2,2-dichloro-1-hydroxy)ethyl-glutathione 2,2-dichloroacetaldehyde-lyase (glutathione-forming), EC 2.5.1.18
   S-(2,2-Dichloro-1-hydroxy)ethyl glutathione => GSH + 2,2-Dichloroacetaldehyde  (cytosol)
   Genes: NP_415359.4

4. rxn03702, EC 1.8.5.7
   2 GSH + Tetrachlorohydroquinone <=> H+ + Oxidized glutathione + Cl- + 2,3,6-Trichlorohydroquinone  (cytosol)
   Genes: NP_417573.1

5. rxn03703, EC 2.5.1.18
   2 GSH + 2,3,6-Trichlorohydroquinone <=> H+ + Oxidized glutathione + Cl- + 2,6-Dichlorohydroquinone  (cytosol)
   Genes: NP_415359.4

6. 1,1-dichloroethylene-epoxide:glutathione S-(chloroepoxyethyl)transferase [2-(S-glutathionyl)acetyl-chloride-forming], EC 2.5.1.18
   GSH + 2,2-Dichlorooxirane <=> H+ + Cl- + 2-(S-Glutathionyl)acetyl chloride  (cytosol)
   Genes: NP_415359.4

7. chloroacetyl-chloride:glutathione S-chloroacetyltransferase, EC 2.5.1.18
   GSH + Chloroacetyl chloride <=> H+ + Cl- + S-(2-Chloroacetyl)glutathione  (cytosol)
   Genes: NP_415359.4

8. trichloroethene:glutathione S-(1,2-dichlorovinyl)transferase, EC 2.5.1.18
   GSH + TCE <=> H+ + Cl- + DCVG  (cytosol)
   Genes: NP_415359.4

9. 2-(S-glutathionyl)acetyl-chloride:glutathione 2-(S-glutathionyl)acetyltransferase, EC 2.5.1.18
   GSH + 2-(S-Glutathionyl)acetyl chloride <=> H+ + Cl- + 2-(S-Glutathionyl)acetyl glutathione  (cytosol)
   Genes: NP_415359.4

10. (1R)-hydroxy-(2R)-glutathionyl-1,2-dihydronaphthalene glutathione-lyase (epoxide-forming), EC 2.5.1.18
   GSH + (1R,2S)-Naphthalene epoxide <=> (1R)-Hydroxy-(2R)-glutathionyl-1,2-dihydronaphthalene  (cytosol)
   Genes: NP_415359.4

11. (1R)-glutathionyl-(2R)-hydroxy-1,2-dihydronaphthalene glutathione-lyase (epoxide-forming), EC 2.5.1.18
   GSH + (1S,2R)-Naphthalene epoxide <=> (1R)-Glutathionyl-(2R)-hydroxy-1,2-dihydronaphthalene  (cytosol)
   Genes: NP_415359.4

12. (1S)-hydroxy-(2S)-glutathionyl-1,2-dihydronaphthalene glutathione-lyase (epoxide-forming), EC 2.5.1.18
   GSH + (1S,2R)-Naphthalene epoxide <=> (1S)-Hydroxy-(2S)-glutathionyl-1,2-dihydronaphthalene  (cytosol)
   Genes: NP_415359.4

13. 1-nitro-7-hydroxy-8-glutathionyl-7,8-dihydronaphthalene glutathione-lyase (epoxide-forming), EC 2.5.1.18
   GSH + 1-Nitronaphthalene-7,8-oxide <=> 1-Nitro-7-hydroxy-8-glutathionyl-7,8-dihydronaphthalene  (cytosol)
   Genes: NP_415359.4

14. 1-nitro-7-glutathionyl-8-hydroxy-7,8-dihydronaphthalene glutathione-lyase (epoxide-forming), EC 2.5.1.18
   GSH + 1-Nitronaphthalene-7,8-oxide <=> 1-Nitro-7-glutathionyl-8-hydroxy-7,8-dihydronaphthalene  (cytosol)
   Genes: NP_415359.4

15. 1-nitro-5-hydroxy-6-glutathionyl-5,6-dihydronaphthalene glutathione-lyase (epoxide-forming), EC 2.5.1.18
   GSH + 1-Nitronaphthalene-5,6-oxide <=> 1-Nitro-5-hydroxy-6-glutathionyl-5,6-dihydronaphthalene  (cytosol)
   Genes: NP_415359.4

16. 1-nitro-5-glutathionyl-6-hydroxy-5,6-dihydronaphthalene glutathione-lyase (epoxide-forming), EC 2.5.1.18
   GSH + 1-Nitronaphthalene-5,6-oxide <=> 1-Nitro-5-glutathionyl-6-hydroxy-5,6-dihydronaphthalene  (cytosol)
   Genes: NP_415359.4

17. 3,4-dihydro-3-hydroxy-4-S-glutathionyl bromobenzene glutathione-lyase (epoxide-forming), EC 2.5.1.18
   GSH + Bromobenzene-3,4-oxide <=> 3,4-Dihydro-3-hydroxy-4-S-glutathionyl bromobenzene  (cytosol)
   Genes: NP_415359.4

18. 2,3-dihydro-2-S-glutathionyl-3-hydroxy bromobenzene glutathione-lyase (epoxide-forming), EC 2.5.1.18
   GSH + Bromobenzene-2,3-oxide <=> 2,3-Dihydro-2-S-glutathionyl-3-hydroxy bromobenzene  (cytosol)
   Genes: NP_415359.4

19. 4,5-dihydro-4-hydroxy-5-S-glutathionyl-benzo[a]pyrene glutathione-lyase (epoxide-forming), EC 2.5.1.18
   GSH + Benzo[a]pyrene-4,5-oxide <=> 4,5-Dihydro-4-hydroxy-5-S-glutathionyl-benzo[a]pyrene  (cytosol)
   Genes: NP_415359.4

20. 7,8-dihydro-7-hydroxy-8-S-glutathionyl-benzo[a]pyrene hydrolase, EC 2.5.1.18
   GSH + Benzo[a]pyrene-7,8-diol <=> H2O + 7,8-Dihydro-7-hydroxy-8-S-glutathionyl-benzo[a]pyrene  (cytosol)
   Genes: NP_415359.4

21. 7,8-dihydro-7-hydroxy-8-S-glutathionyl-benzo[a]pyrene hydrolase, EC 2.5.1.18
   GSH + Benzo[a]pyrene-cis-7,8-dihydrodiol <=> H2O + 7,8-Dihydro-7-hydroxy-8-S-glutathionyl-benzo[a]pyrene  (cytosol)
   Genes: NP_415359.4

22. 1,2-dibromoethane:glutathione ethylenetransferase (episulfonium-forming), EC 2.5.1.18
   GSH + 1,2-Dibromoethane <=> H+ + 2 HBr + Glutathione episulfonium ion  (cytosol)
   Genes: NP_415359.4

23. 2-bromoacetaldehyde:glutathione S-(formylmethyl)transferase, EC 2.5.1.18
   GSH + 2-Bromoacetaldehyde <=> H+ + HBr + S-(Formylmethyl)glutathione  (cytosol)
   Genes: NP_415359.4

24. RX:glutathione R-transferase, EC 2.5.1.18
   GSH + RX <=> H+ + HX + R-S-Glutathione  (cytosol)
   Genes: NP_415359.4

25. R-nitrile:glutathione R-transferase, EC 2.5.1.18
   GSH + R-CN <=> H+ + HCN + R-S-Glutathione  (cytosol)
   Genes: NP_415359.4

26. 4-glutathionyl cyclophosphamide hydrolase, EC 2.5.1.18
   GSH + Aldophosphamide => H2O + 4-Glutathionyl cyclophosphamide  (cytosol)
   Genes: NP_415359.4

27. glutathione-S-transferase, EC 2.5.1.18
   GSH + 2,3-Epoxyaflatoxin B1 <=> Aflatoxin B1exo-8,9-epoxide-GSH  (cytosol)
   Genes: NP_415359.4

28. maleylacetate reductase, EC 1.3.1.32
   H+ + NADH + 5-Methylmaleylacetate => NAD + 2-Methyl-3-oxoadipate  (cytosol)
   Genes: NP_414846.1 or NP_415816.1 or NP_415903.4 or NP_415933.1 or NP_415961.1 or NP_416042.2 or NP_417147.1 or NP_418045.4

Subsystem: pentachlorophenol degradation